# Bacterial chemotaxis - Pseudomonas aeruginosa PA1R
KEGG pathway paer02030
Organism: Pseudomonas aeruginosa PA1R (Prokaryotes > Bacteria > other Gammaproteobacteria > Pseudomonas)
Derived from the reference map by orthology, which does not show that the pathway is active here.
Class: Cellular Processes > Cell motility

Chemotaxis is the process by which cells sense chemical gradients in their environment and then move towards more favorable conditions. In chemotaxis, events at the receptors control autophosphorylation of the CheA histidine kinase, and the phosphohistidine is the substrate for the response regulator CheY, which catalyzes the transfer of the phosphoryl group to a conserved aspartate. The resulting CheY-P can interact with the switch mechanism in the motor. This interaction causes a change in behavior, such as in direction or speed of rotation of flagella.

## Interactions and regulation (reference wiring, genes placed by orthology)
  PA1R_gp3692 [cheA]/PA1R_gp5040 [cheA] activates PA1R_gp3693 [cheY]/PA1R_gp5038 [cheY], PA1R_gp3687 [cheB]/PA1R_gp5041 [cheB] and PA1R_gp1187 [cheV] by phosphorylation.
  PA1R_gp3687 [cheB]/PA1R_gp5041 [cheB] activates and inhibits PA1R_gp0357 [mcp] group (PA1R_gp0357 [mcp], PA1R_gp0370 [mcp], PA1R_gp0453 [mcp], PA1R_gp0455 [mcp], PA1R_gp0752 [mcp], PA1R_gp2187 [mcp], PA1R_gp2204 [mcp], PA1R_gp2206 [mcp], PA1R_gp2207 [mcp], PA1R_gp2421 [mcp], PA1R_gp2540 [mcp], PA1R_gp2766 [mcp], PA1R_gp2837 [mcp], PA1R_gp2998 [mcp], PA1R_gp3690 [mcp], PA1R_gp3694 [mcp], PA1R_gp4857 [mcp], PA1R_gp5019 [mcp], PA1R_gp5189 [mcp], PA1R_gp5227 [mcp], PA1R_gp5560 [mcp]) and PA1R_gp5141 [aer] by demethylation.
  PA1R_gp5141 [aer] activates the complex of PA1R_gp3691 [cheW]/PA1R_gp5045 [cheW]/PA1R_gp5046 [cheW] + PA1R_gp3692 [cheA]/PA1R_gp5040 [cheA].
  PA1R_gp0357 [mcp] group activates the complex of PA1R_gp3691 [cheW]/PA1R_gp5045 [cheW]/PA1R_gp5046 [cheW] + PA1R_gp3692 [cheA]/PA1R_gp5040 [cheA].
  PA1R_gp3693 [cheY]/PA1R_gp5038 [cheY] acts indirectly on the complex of PA1R_gp5026 [fliN] + PA1R_gp5025 [fliM] + PA1R_gp4714 [fliG].
  The complex of PA1R_gp5026 [fliN] + PA1R_gp5025 [fliM] + PA1R_gp4714 [fliG] acts indirectly on the complex of PA1R_gp2877 [motA]/PA1R_gp5042 [motA] + PA1R_gp2876 [motB]/PA1R_gp5043 [motB].
  PA1R_gp3688 [cheD] activates PA1R_gp0357 [mcp] group and PA1R_gp5141 [aer].
  PA1R_gp1186 [cheR]/PA1R_gp3689 [cheR] activates and inhibits PA1R_gp0357 [mcp] group and PA1R_gp5141 [aer] by methylation.
  PA1R_gp5039 [cheZ] inhibits PA1R_gp3693 [cheY]/PA1R_gp5038 [cheY] by dephosphorylation.
  PA1R_gp5026 [fliN] inhibits PA1R_gp3693 [cheY]/PA1R_gp5038 [cheY] by dephosphorylation.
  Dipeptide activates PA1R_gp2396 [dppA] group (PA1R_gp2396 [dppA], PA1R_gp2397 [dppA], PA1R_gp2400 [dppA], PA1R_gp2403 [dppA], PA1R_gp3248 [dppA]).

## Genes
  PA1R_gp0357: Methyl-accepting chemotaxis protein I (serine chemoreceptor protein) [K03406]
  PA1R_gp0370: Methyl-accepting chemotaxis protein I (serine chemoreceptor protein) [K03406]
  PA1R_gp0453: Methyl-accepting chemotaxis protein I (serine chemoreceptor protein) [K03406]
  PA1R_gp0455: putative chemotaxis transducer [K03406]
  PA1R_gp0752: Methyl-accepting chemotaxis protein [K03406]
  PA1R_gp2187: Methyl-accepting chemotaxis protein [K03406]
  PA1R_gp2204: Chemotactic transducer [K03406]
  PA1R_gp2206: Chemotactic transducer [K03406]
  PA1R_gp2207: Chemotactic transducer [K03406]
  PA1R_gp2421: Methyl-accepting chemotaxis protein I (serine chemoreceptor protein) [K03406]
  PA1R_gp2540: Methyl-accepting chemotaxis protein I (serine chemoreceptor protein) [K03406]
  PA1R_gp2766: Methyl-accepting chemotaxis protein I (serine chemoreceptor protein) [K03406]
  PA1R_gp2837: Methyl-accepting chemotaxis protein I (serine chemoreceptor protein) [K03406]
  PA1R_gp2998: Methyl-accepting chemotaxis protein I (serine chemoreceptor protein) [K03406]
  PA1R_gp3690: Methyl-accepting chemotaxis protein I (serine chemoreceptor protein) [K03406]
  PA1R_gp3694: putative chemotaxis transducer [K03406]
  PA1R_gp4857: Methyl-accepting chemotaxis protein I (serine chemoreceptor protein) [K03406]
  PA1R_gp5019: Methyl-accepting chemotaxis protein [K03406]
  PA1R_gp5189: Methyl-accepting chemotaxis protein I (serine chemoreceptor protein) [K03406]
  PA1R_gp5227: Methyl-accepting chemotaxis protein I (serine chemoreceptor protein) [K03406]
  PA1R_gp5560: Methyl-accepting chemotaxis protein [K03406]
  PA1R_gp5141: Aerotaxis receptor Aer [K03776]
  PA1R_gp2396: Dipeptide-binding ABC transporter, periplasmic substrate-binding component [K12368]
  PA1R_gp2397: Dipeptide-binding ABC transporter, periplasmic substrate-binding component [K12368]
  PA1R_gp2400: Dipeptide-binding ABC transporter, periplasmic substrate-binding component [K12368]
  PA1R_gp2403: Dipeptide-binding ABC transporter, periplasmic substrate-binding component [K12368]
  PA1R_gp3248: Dipeptide-binding ABC transporter, periplasmic substrate-binding component [K12368]
  PA1R_gp3692: Signal transduction histidine kinase CheA [K03407; EC 2.7.13.3]
  PA1R_gp5040: Signal transduction histidine kinase CheA [K03407; EC 2.7.13.3]
  PA1R_gp3691: Positive regulator of CheA protein activity (CheW) [K03408]
  PA1R_gp5045: CheW domain protein [K03408]
  PA1R_gp5046: Positive regulator of CheA protein activity (CheW) [K03408]
  PA1R_gp3693: Chemotaxis regulator - transmits chemoreceptor signals to flagelllar motor components CheY [K03413]
  PA1R_gp5038: Chemotaxis regulator - transmits chemoreceptor signals to flagelllar motor components CheY [K03413]
  PA1R_gp5039: Chemotaxis response - phosphatase CheZ [K03414]
  PA1R_gp3687: Chemotaxis response regulator protein-glutamate methylesterase CheB [K03412; EC 3.1.1.61, 3.5.1.44]
  PA1R_gp5041: Chemotaxis response regulator protein-glutamate methylesterase CheB [K03412; EC 3.1.1.61, 3.5.1.44]
  PA1R_gp1187: Chemotaxis protein CheV [K03415]
  PA1R_gp3688: Chemotaxis protein CheD [K03411; EC 3.5.1.44]
  PA1R_gp1186: Chemotaxis protein methyltransferase CheR [K00575; EC 2.1.1.80]
  PA1R_gp3689: Chemotaxis protein methyltransferase CheR [K00575; EC 2.1.1.80]
  PA1R_gp4714: Flagellar motor switch protein FliG [K02410]
  PA1R_gp5025: Flagellar motor switch protein FliM [K02416]
  PA1R_gp5026: Flagellar motor switch protein FliN [K02417]
  PA1R_gp2877: Flagellar motor rotation protein MotA [K02556]
  PA1R_gp5042: Flagellar motor rotation protein MotA [K02556]
  PA1R_gp2876: Flagellar motor rotation protein MotB [K02557]
  PA1R_gp5043: Flagellar motor rotation protein MotB [K02557]
